# Cardiolipin Biosynthesis CL(a-13:0/i-19:0/23:0/a-25:0) (SMP0523869)

Organism: Mus musculus
Category: Metabolite Pathway / Metabolic

## Description
Cardiolipin (CL) is an important component of the inner mitochondrial membrane where it constitutes about 20% of the total lipid composition. It is essential for the optimal function of numerous enzymes that are involved in mitochondrial energy metabolism (Wikipedia). Cardiolipin biosynthesis occurs mainly in the mitochondria, but there also exists an alternative synthesis route for CDP-diacylglycerol that takes place in the endoplasmic reticulum. This second route may supplement this pathway. All membrane-localized enzymes are coloured dark green in the image. First, dihydroxyacetone phosphate (or glycerone phosphate) from glycolysis is used by the cytosolic enzyme glycerol-3-phosphate dehydrogenase [NAD(+)] to synthesize sn-glycerol 3-phosphate. Second, the mitochondrial outer membrane enzyme glycerol-3-phosphate acyltransferase esterifies an acyl-group to the sn-1 position of sn-glycerol 3-phosphate to form 1-acyl-sn-glycerol 3-phosphate (lysophosphatidic acid or LPA). Third, the enzyme 1-acyl-sn-glycerol-3-phosphate acyltransferase converts LPA into phosphatidic acid (PA or 1,2-diacyl-sn-glycerol 3-phosphate) by esterifying an acyl-group to the sn-2 position of the glycerol backbone. PA is then transferred to the inner mitochondrial membrane to continue cardiolipin synthesis. Fourth, magnesium-dependent phosphatidate cytidylyltransferase catalyzes the conversion of PA into CDP-diacylglycerol. Fifth, CDP-diacylglycerol--glycerol-3-phosphate 3-phosphatidyltransferase synthesizes phosphatidylglycerophosphate (PGP). Sixth, phosphatidylglycerophosphatase and protein-tyrosine phosphatase dephosphorylates PGP to form phosphatidylglycerol (PG). Last, cardiolipin synthase catalyzes the synthesis of cardiolipin by transferring a phosphatidyl group from a second CDP-diacylglycerol to PG. It requires a divalent metal cation cofactor.

## Reactions among these elements
1. Dihydroxyacetone phosphate + NADH => Glycerol 3-phosphate + NAD; catalyst: Glycerol-3-phosphate dehydrogenase [NAD(+)], cytoplasmic (Gpd1)
2. Anteisotridecanoyl-CoA + Glycerol 3-phosphate => Coenzyme A + LysoPA(a-13:0/0:0); catalyst: Glycerol-3-phosphate acyltransferase
3. LysoPA(a-13:0/0:0) + Isononadecanoyl-CoA => PA(a-13:0/i-19:0) + Coenzyme A; catalyst: 1-Acyl-sn-glycerol-3-phosphate acyltransferase epsilon
4. Cytidine triphosphate + PA(a-13:0/i-19:0) => Pyrophosphate + CDP-DG(a-13:0/i-19:0); catalyst: Phosphatidate cytidylyltransferase 2
5. CDP-DG(a-13:0/i-19:0) + Glycerol 3-phosphate => PGP(a-13:0/i-19:0) + Cytidine monophosphate; catalyst: CDP-diacylglycerol--glycerol-3-phosphate 3-phosphatidyltransferase, mitochondrial

## Proteins
Glycerol-3-phosphate dehydrogenase [NAD(+)], cytoplasmic (Gpd1, P13707); Glycerol-3-phosphate dehydrogenase [NAD(+)], cytoplasmic (Gpd1, Q5DTS5); 1-Acyl-sn-glycerol-3-phosphate acyltransferase epsilon (Agpat5, Q9D1E8); 1-acyl-sn-glycerol-3-phosphate acyltransferase epsilon (Agpat5, Q8CGN6); Phosphatidate cytidylyltransferase 2 (Cds2, Q99L43); Phosphatidate cytidylyltransferase 2 (Cds2, Q6NSU1); CDP-diacylglycerol--glycerol-3-phosphate 3-phosphatidyltransferase, mitochondrial (Pgs1, Q8BHF7); CDP-diacylglycerol--glycerol-3-phosphate 3-phosphatidyltransferase, mitochondrial (Pgs1, Q8R4R7); Phosphatidylglycerophosphatase and protein-tyrosine phosphatase 1 (Ptpmt1, Q66GT5); Phosphatidylglycerophosphatase and protein-tyrosine phosphatase 1 (Ptpmt1, Q9D622); Glycerol-3-phosphate acyltransferase; Cardiolipin synthase

## Genes in the diagram
Gpam, Crls1

## Metabolites
Anteisotridecanoyl-CoA; CDP-DG(a-13:0/i-19:0); Coenzyme A; Cytidine monophosphate; Cytidine triphosphate; Dihydroxyacetone phosphate; Glycerol 3-phosphate; Hydrogen Ion; Isononadecanoyl-CoA; LysoPA(a-13:0/0:0); NAD; NADH; PA(a-13:0/i-19:0); PG(16:0/16:0); PGP(a-13:0/i-19:0); Phosphate; Pyrophosphate; Water

## References
PMID 3027100, PMID 3755721, PMID 3015943, PMID 1721057, PMID 16682971, PMID 16141072